One subsystem of AGORA2 Shigella flexneri CCH060, a genome-scale metabolic model of Shigella flexneri CCH060, version 2.01: 11 reactions and 14 genes.

1. glutamate racemase, EC 5.1.1.3
   D-Glutamate <=> L-glutamate  (cytosol)
   Genes: 754091.3.4113.peg
   MetaNetX MNXR31606

2. 4-aminobutyrate transaminase, EC 2.6.1.19
   4-Aminobutanoate + 2-Oxoglutarate <=> L-glutamate + Succinic semialdehyde  (cytosol)
   Genes: BE85_RS15205
   MetaNetX MNXR30569

3. L-Alanine Transaminase, EC 2.6.1.2
   2-Oxoglutarate + L-alanine <=> L-glutamate + Pyruvate  (cytosol)
   Genes: 754091.3.2852.peg
   Rhea 19456; KEGG R00258; MetaNetX MNXR95698

4. Glutamine Synthetase, EC 6.3.1.2
   ATP + L-glutamate + Ammonium => ADP + L-glutamine + H+ + phosphate  (cytosol)
   Genes: 754091.3.4223_18.peg
   Rhea 16172; KEGG R00253; MetaNetX MNXR100024

5. glutaminase, EC 1.4.1.13, 1.4.7.1, 3.5.1.2, 3.5.1.38, 4.3.3.6, 6.3.4.2, 6.3.5.2, 6.3.5.4, 6.3.5.5
   L-glutamine + H2O => L-glutamate + Ammonium  (cytosol)
   Genes: 754091.3.529.peg or 754091.3.855.peg
   Rhea 15892; KEGG R00256; MetaNetX MNXR100030

6. Glutamate Decarboxylase, EC 4.1.1.15
   L-glutamate + H+ => 4-Aminobutanoate + CO2  (cytosol)
   Genes: BE85_RS13600
   Rhea 17788; KEGG R00261; MetaNetX MNXR95942

7. glutamate dehydrogenase (NADP), EC 1.4.1.4
   L-glutamate + H2O + NADP+ <=> 2-Oxoglutarate + H+ + NADPH + Ammonium  (cytosol)
   Genes: 754091.3.1714_8.peg
   MetaNetX MNXR82980

8. L-Glutamate:NADP+ oxidoreductase (transaminating), EC 1.4.1.13
   2 L-glutamate + NADP+ <=> 2-Oxoglutarate + L-glutamine + H+ + NADPH  (cytosol)
   Genes: (BE85_RS05875 or BE85_RS07280) and BE85_RS05880
   MetaNetX MNXR31609

9. glutamate synthase (NADH2), EC 1.4.1.13
   2-Oxoglutarate + L-glutamine + H+ + NADH => 2 L-glutamate + NAD+  (cytosol)
   Genes: 754091.3.3794_1.peg or 754091.3.3795_2.peg
   MetaNetX MNXR31608

10. 1-pyrroline-5-carboxylate dehydrogenase, EC 1.5.1.12
   1-Pyrroline-5-carboxylate + 2 H2O + NAD+ => L-glutamate + H+ + NADH  (cytosol)
   Genes: BE85_RS10275
   MetaNetX MNXR69619

11. 1-pyrroline-5-carboxylate dehydrogenase, EC 1.5.1.12
   L-Glutamate 5-semialdehyde + H2O + NAD+ => L-glutamate + 2 H+ + NADH  (cytosol)
   Genes: BE85_RS10275
   MetaNetX MNXR32297

Subsystem: Glutamate metabolism